Lactobacillus brevis AG48 (Tjmoutinho/Lactobacillus): Propanoate metabolism
Organism: Levilactobacillus brevis AG48
7 reactions and 11 genes.
The model file names no subsystems; reactions are grouped by the subsystem or pathway that their identifiers have in BiGG, VMH, KEGG or MetaCyc, so a group may be only a fragment of its pathway.

- 1,2-Propanediol => H2O + Propanal in the cytosol. Propane-1,2-diol hydro-lyase (EC 4.2.1.28), encoded by 1384064_._3_._peg_._1913 or 1384064_._3_._peg_._1915 or 1384064_._3_._peg_._1914.
- NADH + H+ + Propanal <=> NAD + Optal in the cytosol. Propane-1,3-diol:NAD+ 1-oxidoreductase (EC 1.1.1.1, 1.1.1.202), encoded by 1384064_._3_._peg_._1342.
- ATP + Propionate <=> ADP + Propionyl phosphate in the cytosol. ATP:propanoate phosphotransferase (EC 2.7.2.1, 2.7.2.15), encoded by (1384064_._3_._peg_._1109 or 1384064_._3_._peg_._393) or 1384064_._3_._peg_._1927.
- Phosphate + Propionyl-CoA <=> CoA + Propionyl phosphate in the cytosol. propanoyl-CoA:phosphate propanoyltransferase (EC 2.3.1.-, 2.3.1.222, 2.3.1.8), encoded by 1384064_._3_._peg_._563.
- H2O + D-methylmalonyl-CoA <=> CoA + H+ + Methylmalonate in the cytosol. (S)-Methylmalonyl-CoA hydrolase (EC 3.1.2.17), encoded by 1384064_._3_._peg_._1237.
- NAD + 2-Hydroxybutyrate <=> NADH + H+ + 2-Oxobutyrate in the cytosol. 2-Hydroxybutyrate:NAD+ oxidoreductase (EC 1.1.1.27), encoded by 1384064_._3_._peg_._2102 or 1384064_._3_._peg_._711.
- CoA + 2-Oxobutyrate => Formate + Propionyl-CoA in the cytosol. propanoyl-CoA:formate C-propanoyltransferase (EC 2.3.1.-, 2.3.1.54), no gene assigned.

Genes: 1384064_._3_._peg_._1913, 1384064_._3_._peg_._1915, 1384064_._3_._peg_._1914, 1384064_._3_._peg_._563, 1384064_._3_._peg_._1109, 1384064_._3_._peg_._393, 1384064_._3_._peg_._1927, 1384064_._3_._peg_._1237, 1384064_._3_._peg_._1342, 1384064_._3_._peg_._2102, 1384064_._3_._peg_._711